NP_bin_35_pep (JianfengLiu1/Biohydrogen_GEMs_iMeta): Pyrimidine metabolism
Organism: an organism or community that the file does not name
16 reactions and 3 genes.
The model file names no subsystems; reactions are grouped by the subsystem or pathway that their identifiers have in BiGG, VMH, KEGG or MetaCyc, so a group may be only a fragment of its pathway.

1. DATP:uridine 5'-phosphotransferase (DATUP), EC 2.7.1.48
   DATP + Uridine -> DADP + H+ + UMP  (cytosol)
   Genes: NP_bin_35_GM001130

2. DCMP deaminase (DCMPDA), EC 3.5.4.12
   DCMP + H2O + H+ -> DUMP + Ammonium  (cytosol)
   Genes: NP_bin_35_GM001039

3. DCTP:uridine 5'-phosphotransferase (DCTUP), EC 2.7.1.48
   DCTP + Uridine -> DCDP + H+ + UMP  (cytosol)
   Genes: NP_bin_35_GM001130

4. DGTP:uridine 5'-phosphotransferase (DGTUP), EC 2.7.1.48
   DGTP + Uridine -> DGDP + H+ + UMP  (cytosol)
   Genes: NP_bin_35_GM001130

5. DTTP:uridine 5'-phosphotransferase (DTTUP), EC 2.7.1.48
   DTTP + Uridine -> DTDP + H+ + UMP  (cytosol)
   Genes: NP_bin_35_GM001130

6. DUTP:uridine 5'-phosphotransferase (DUTUP), EC 2.7.1.48
   DUTP + Uridine -> DUDP + H+ + UMP  (cytosol)
   Genes: NP_bin_35_GM001130

7. DUTP:cytidine 5'-phosphotransferase (DUTCP), EC 2.7.1.48
   Cytidine + DUTP <-> CMP + DUDP + H+  (cytosol)
   Genes: NP_bin_35_GM001130

8. Pyrimidine-nucleoside phosphorylase (cytosine) (PYNP1), EC 2.4.2.2
   Cytosine + Alpha-D-Ribose 1-phosphate <-> Cytidine + Phosphate  (cytosol)
   Genes: NP_bin_35_GM001058

9. DATP:cytidine 5'-phosphotransferase (DATCY), EC 2.7.1.48
   Cytidine + DATP -> CMP + DADP + H+  (cytosol)
   Genes: NP_bin_35_GM001130

10. DCTP:cytidine 5'-phosphotransferase (DCTCP), EC 2.7.1.48
   Cytidine + DCTP -> CMP + DCDP + H+  (cytosol)
   Genes: NP_bin_35_GM001130

11. DGTP:cytidine 5'-phosphotransferase (DGTCY), EC 2.7.1.48
   Cytidine + DGTP -> CMP + DGDP + H+  (cytosol)
   Genes: NP_bin_35_GM001130

12. DTTP:cytidine 5'-phosphotransferase (DTTGY), EC 2.7.1.48
   Cytidine + DTTP -> CMP + DTDP + H+  (cytosol)
   Genes: NP_bin_35_GM001130

13. ITP:cytidine 5'-phosphotransferase (ITCY), EC 2.7.1.48
   Cytidine + ITP -> CMP + H+ + IDP  (cytosol)
   Genes: NP_bin_35_GM001130

14. UTP:cytidine 5'-phosphotransferase (UTCY), EC 2.7.1.48
   Cytidine + UTP -> CMP + H+ + UDP  (cytosol)
   Genes: NP_bin_35_GM001130

15. Uridine kinase (ITP:Uridine) (URIK3), EC 2.7.1.48
   ITP + Uridine -> H+ + IDP + UMP  (cytosol)
   Genes: NP_bin_35_GM001130

16. UTP:uridine 5'-phosphotransferase (UTUP), EC 2.7.1.48
   Uridine + UTP -> H+ + UDP + UMP  (cytosol)
   Genes: NP_bin_35_GM001130

Genes: NP_bin_35_GM001130, NP_bin_35_GM001039, NP_bin_35_GM001058